Pathway: Ubiquinone and other terpenoid-quinone biosynthesis - Lactococcus lactis subsp. lactis IO-1
KEGG pathway lls00130
Organism: Lactococcus lactis subsp. lactis IO-1 (Prokaryotes > Bacteria > Bacilli > Lactococcus)
Projected from a reference pathway through KEGG orthologs, so not all of it need apply to this organism.
Class: Metabolism > Metabolism of cofactors and vitamins

Ubiquinone (UQ), also called coenzyme Q, and plastoquinone (PQ) are electron carriers in oxidative phosphorylation and photosynthesis, respectively. The quinoid nucleus of ubiquinone is derived from the shikimate pathway; 4-hydroxybenzoate is directly formed from chorismate in bacteria, while it can be formed from either chorismate or tyrosine in yeast. The following biosynthesis of terpenoid moiety involves reactions of prenylation, decarboxylation, and three hydroxylations alternating with three methylations. The order of these reactions are somewhat different between bacteria and yeast. Phylloquinone (vitamin K1), menaquinone (vitamin K2), and tocopherol (vitamin E) are fat-soluble vitamins. Phylloquinone is a compound present in all photosynthetic plants serving as a cofactor for photosystem I-mediated electron transport. Menaquinone is an obligatory component of the electron-transfer pathway in bacteria.

Menaquinone biosynthesis, chorismate (+ polyprenyl-PP) => menaquinol (module M00116, complete in this genome):
(1) Chorismate <=> Isochorismate (R01717, EC 5.4.4.2). Catalysed by menaquinone-specific isochorismate synthase: menF (lilo_0664).
(2) Isochorismate => 2-Succinyl-5-enolpyruvyl-6-hydroxy-3-cyclohexene-1-carboxylate. Isochorismate + 2-Oxoglutarate <=> 2-Succinyl-5-enolpyruvyl-6-hydroxy-3-cyclohexene-1-carboxylate + CO2 (R08165, EC 2.2.1.9). Catalysed by 2-succinyl-5-enolpyruvyl-6-hydroxy-3-cyclohexene-1-carboxylate synthase: menD (lilo_0663).
(3) 2-Succinyl-5-enolpyruvyl-6-hydroxy-3-cyclohexene-1-carboxylate => (1R,6R)-6-Hydroxy-2-succinylcyclohexa-2,4-diene-1-carboxylate. 2-Succinyl-5-enolpyruvyl-6-hydroxy-3-cyclohexene-1-carboxylate <=> (1R,6R)-6-Hydroxy-2-succinylcyclohexa-2,4-diene-1-carboxylate + Pyruvate (R08166, EC 4.2.99.20). Catalysed by 2-succinyl-6-hydroxy-2,4-cyclohexadiene-1-carboxylate synthase: menX (lilo_0662).
(4) (1R,6R)-6-Hydroxy-2-succinylcyclohexa-2,4-diene-1-carboxylate => 2-Succinylbenzoate. 2-Succinylbenzoate + H2O <=> (1R,6R)-6-Hydroxy-2-succinylcyclohexa-2,4-diene-1-carboxylate (R04031, EC 4.2.1.113). Catalysed by o-succinylbenzoate synthase: yhdB (lilo_0659).
(5) 2-Succinylbenzoate => 2-Succinylbenzoyl-CoA. ATP + 2-Succinylbenzoate + CoA <=> AMP + Diphosphate + 2-Succinylbenzoyl-CoA (R04030, EC 6.2.1.26). Catalysed by o-succinylbenzoate---CoA ligase: menE (lilo_0660).
(6) 2-Succinylbenzoyl-CoA <=> 1,4-Dihydroxy-2-naphthoyl-CoA. 2-Succinylbenzoyl-CoA <=> 1,4-Dihydroxy-2-naphthoyl-CoA + H2O (R07263, EC 4.1.3.36). Catalysed by naphthoate synthase: menB (lilo_0661).
(7) 1,4-Dihydroxy-2-naphthoyl-CoA => 1,4-Dihydroxy-2-naphthoate. 1,4-Dihydroxy-2-naphthoyl-CoA + H2O <=> 1,4-Dihydroxy-2-naphthoate + CoA (R07262, EC 3.1.2.28). Catalysed by 1,4-dihydroxy-2-naphthoyl-CoA hydrolase: yhdA (lilo_0657).
(8) 1,4-Dihydroxy-2-naphthoate + all-trans-Polyprenyl diphosphate => Demethylmenaquinol. all-trans-Polyprenyl diphosphate + 1,4-Dihydroxy-2-naphthoate <=> Demethylmenaquinol + Diphosphate + CO2 (R10757, EC 2.5.1.74). Catalysed by 1,4-dihydroxy-2-naphthoate polyprenyltransferase: ybiG (lilo_0147).
(9) Demethylmenaquinol => Menaquinol. Demethylmenaquinol + S-Adenosyl-L-methionine <=> Menaquinol + S-Adenosyl-L-homocysteine (R09736, EC 2.1.1.163). Catalysed by demethylmenaquinone methyltransferase / 2-methoxy-6-polyprenyl-1,4-benzoquinol methylase: ubiE (lilo_1648).

Further reactions:
  2-Methoxy-6-all-trans-polyprenyl-1,4-benzoquinol => 5-Methoxy-2-methyl-3-(all-trans-polyprenyl)benzene-1,4-diol. S-Adenosyl-L-methionine + 2-Methoxy-6-all-trans-polyprenyl-1,4-benzoquinol <=> S-Adenosyl-L-homocysteine + 5-Methoxy-2-methyl-3-(all-trans-polyprenyl)benzene-1,4-diol (R09737, EC 2.1.1.201). Catalysed by demethylmenaquinone methyltransferase / 2-methoxy-6-polyprenyl-1,4-benzoquinol methylase: ubiE.
  Phylloquinone => Phylloquinol. Phylloquinone + NADH + H+ <=> Phylloquinol + NAD+ (R03816, EC 1.6.5.2). Catalysed by NAD(P)H dehydrogenase (quinone): yweD (lilo_2142).
  Menaquinone => Menaquinol. Menaquinone + H+ + NADH <=> Menaquinol + NAD+ (R02964, EC 1.6.5.2). Catalysed by NAD(P)H dehydrogenase (quinone): yweD.
  2-Polyprenyl-6-methoxy-1,4-benzoquinone + S-Adenosyl-L-methionine <=> 2-Polyprenyl-3-methyl-6-methoxy-1,4-benzoquinone + S-Adenosyl-L-homocysteine (R08774). Catalysed by demethylmenaquinone methyltransferase / 2-methoxy-6-polyprenyl-1,4-benzoquinol methylase: ubiE.

Modules complete in this genome:
  Menaquinone biosynthesis, chorismate (+ polyprenyl-PP) => menaquinol (M00116)
